Path2Models BMID000000141848: Nicotinate and nicotinamide metabolism
Organism: Jannaschia sp. (strain CCS1)
30 reactions and 29 genes.
The model assigns no subsystems; reactions are grouped by the KEGG pathway of their KEGG reaction, so a group may be only a fragment of its pathway. Arrows are two-way because the pipeline did not curate directions.

1. Maleate cis-trans-isomerase (MNXR3385_i), EC 5.2.1.1
   fumarate(2-) <-> maleate(2-)  (intracellular)
   Genes: Jann_1830

2. maleamate amidohydrolase (MNXR3386_i), EC 3.5.1.107
   H2O + maleamate <-> maleate(2-) + NH4(+)  (intracellular)

3. deamido-NAD+:ammonia ligase (AMP-forming) (MNXR3769_i), EC 6.3.1.5, 6.3.5.1
   H(+) + diphosphate(3-) + AMP + NAD(+) <-> NH4(+) + ATP + deamido-NAD(2-)  (intracellular)
   Genes: Jann_3346 or MetaCyc_GI1R_3383_MONOMER

4. Deamino-NAD+ nucleotidohydrolase (MNXR1659_i), EC 3.6.1.22, 3.6.1.9
   H2O + deamido-NAD(2-) <-> 2 H(+) + AMP + nicotinate beta-D-ribonucleotide  (intracellular)
   Genes: Jann_3868

5. Nicotinate D-ribonucleotide phosphohydrolase (MNXR3870_i), EC 3.1.3.5
   nicotinate beta-D-ribonucleotide + H2O <-> beta-D-ribosylnicotinate + phosphate  (intracellular)
   Genes: Jann_1068 or Jann_2961

6. Nicotinate D-ribonucleoside:orthophosphate ribosyltransferase (MNXR3856_i), EC 2.4.2.1
   H(+) + nicotinate + alpha-D-ribose 1-phosphate(2-) <-> beta-D-ribosylnicotinate + phosphate  (intracellular)
   Genes: Jann_0799

7. ATP:nicotinamide-nucleotide adenylyltransferase (MNXR3836_i), EC 2.7.7.1, 2.7.7.18
   H(+) + nicotinate beta-D-ribonucleotide + ATP <-> diphosphate(3-) + deamido-NAD(2-)  (intracellular)
   Genes: Jann_3629 or MetaCyc_GI1R_3671_MONOMER

8. Deamido-NAD+:L-glutamine amido-ligase (AMP-forming) (MNXR33034_i), EC 6.3.1.5, 6.3.5.1
   H2O + ATP + deamido-NAD(2-) + L-glutamine zwitterion <-> H(+) + diphosphate(3-) + AMP + NAD(+) + L-glutamate  (intracellular)
   Genes: Jann_3346 or MetaCyc_GI1R_3383_MONOMER

9. L-aspartate:NAD+ oxidoreductase (deaminating) (MNXR55081_i), EC 1.4.1.21
   H(+) + H(+) + NADH(2-) + Iminoaspartate <-> L-aspartate(1-) + NAD(+)  (intracellular)
   Genes: Jann_1451

10. L-aspartate:NADP+ oxidoreductase (deaminating) (MNXR60407_i), EC 1.4.1.21
   H(+) + H(+) + Iminoaspartate + NADPH <-> L-aspartate(1-) + NADP(+)  (intracellular)
   Genes: Jann_1451

11. L-aspartate:oxygen oxidoreductase (MNXR55085_i), EC 1.4.3.16
   H(+) + hydrogen peroxide + Iminoaspartate <-> dioxygen + L-aspartate(1-)  (intracellular)
   Genes: Jann_1451 or MetaCyc_GI1R_4014_MONOMER

12. 2,5-dihydroxypyridine:oxygen 5,6-oxidoreductase (MNXR4551_i), EC 1.13.11.9
   H(+) + N-formylmaleamate <-> dioxygen + pyridine-2,5-diol  (intracellular)

13. 6-hydroxy-3-succinoylpyridine hydrolase (MNXR61159_i), EC 1.14.13.163, 3.7.1.-
   2 H(+) + 2 NADH(2-) + dioxygen + 4-(6-hydroxypyridin-3-yl)-4-oxobutanoate <-> 4-oxobutanoate + H2O + 2 NAD(+) + pyridine-2,5-diol  (intracellular)

14. NAD+ phosphohydrolase (MNXR3745_i), EC 3.6.1.22, 3.6.1.9, 6.5.1.2
   H2O + NAD(+) <-> 2 H(+) + AMP + beta-nicotinamide D-ribonucleotide  (intracellular)
   Genes: Jann_3868 or MetaCyc_GI1R_3912_MONOMER or MetaCyc_GI1R_2995_MONOMER

15. ATP:nicotinamide-nucleotide adenylyltransferase (MNXR3827_i), EC 2.7.7.1, 2.7.7.18
   H(+) + ATP + beta-nicotinamide D-ribonucleotide <-> diphosphate(3-) + NAD(+)  (intracellular)
   Genes: Jann_3629

16. ATP:NAD+ 2'-phosphotransferase (MNXR3759_i), EC 2.7.1.23
   H(+) + NADP(+) + ADP <-> ATP + NAD(+)  (intracellular)
   Genes: Jann_2990 or Jann_3281 or Jann_3282 or MetaCyc_GI1R_3024_MONOMER

17. NADPH:NAD+ oxidoreductase (MNXR3771_i), EC 1.6.1.1, 1.6.1.2
   NADPH + NAD(+) <-> NADH(2-) + NADP(+)  (intracellular)
   Genes: Jann_3281 or Jann_3282 or Jann_2990 or MetaCyc_GI1R_3319_MONOMER

18. NADP+ 2'-phosphohydrolase (MNXR3767_i), EC 3.1.3.-
   H2O + NADP(+) <-> NAD(+) + phosphate  (intracellular)

19. NAD nucleosidase, mitochondrial (MNXR3760_i), EC 3.2.2.5, 3.2.2.6, 3.5.1.-
   H2O + NAD(+) <-> H(+) + nicotinamide + ADP-D-ribose  (intracellular)

20. Nicotinamide amidohydrolase (MNXR3835_i), EC 3.5.1.19
   H2O + nicotinamide <-> NH4(+) + nicotinate  (intracellular)
   Genes: Jann_0014 or MetaCyc_GI1R_14_MONOMER or MetaCyc_GI1R_431_MONOMER or MetaCyc_GI1R_1315_MONOMER or MetaCyc_GI1R_2559_MONOMER or MetaCyc_GI1R_4022_MONOMER

21. Nicotinate D-ribonucleotide:diphosphate phosphoribosyltransferase (MNXR55749_i), EC 2.4.2.11
   H(+) + nicotinate + 5-phosphoribosyl diphosphate <-> diphosphate(3-) + nicotinate beta-D-ribonucleotide  (intracellular)
   Genes: Jann_0022 or MetaCyc_GI1R_22_MONOMER

22. Nicotinamide-D-ribonucleotide amidohydrolase (MNXR3828_i), EC 3.5.1.42
   H2O + beta-nicotinamide D-ribonucleotide <-> NH4(+) + nicotinate beta-D-ribonucleotide  (intracellular)

23. Nicotinate-nucleotide:pyrophosphate phosphoribosyltransferase (carboxylating) (MNXR55770_i), EC 2.4.2.19
   2 H(+) + 5-phosphoribosyl diphosphate + quinolinate(2-) <-> diphosphate(3-) + CO(2) + nicotinate beta-D-ribonucleotide  (intracellular)

24. N-ribosylnicotinamide ribohydrolase (MNXR56074_i), EC 3.2.2.1, 3.2.2.3
   H(+) + nicotinamide + beta-D-ribose <-> beta-nicotinamide D-riboside + H2O  (intracellular)
   Genes: Jann_1804

25. Nicotinamide ribonucleotide phosphohydrolase (MNXR15016_i), EC 3.1.3.5
   H2O + beta-nicotinamide D-ribonucleotide <-> beta-nicotinamide D-riboside + phosphate  (intracellular)
   Genes: Jann_1068 or Jann_2961 or MetaCyc_GI1R_3911_MONOMER

26. N-Ribosylnicotinamide:orthophosphate ribosyltransferase (MNXR4360_i), EC 2.4.2.1
   H(+) + nicotinamide + alpha-D-ribose 1-phosphate(2-) <-> beta-nicotinamide D-riboside + phosphate  (intracellular)
   Genes: Jann_0799

27. Nicotinamide D-ribonucleotide phosphoribohydrolase (MNXR55768_i), EC 3.2.2.14
   H2O + beta-nicotinamide D-ribonucleotide <-> H(+) + nicotinamide + D-ribose 5-phosphate  (intracellular)

28. N-formylmaleamic acid amidohydrolase (MNXR3811_i), EC 3.5.1.106
   H2O + N-formylmaleamate <-> H(+) + formate + maleamate  (intracellular)

29. 2,3-Dimethylmalate pyruvate-lyase (MNXR7434_i), EC 4.1.3.32
   pyruvate + propionate <-> (2R,3S)-2,3-dimethylmalate  (intracellular)
   Genes: MetaCyc_GI1R_3811_MONOMER

30. glycerone phosphate:iminosuccinate alkyltransferase (cyclizing) (MNXR55871_i), EC 2.5.1.72
   Iminoaspartate + glycerone phosphate <-> 2 H2O + quinolinate(2-) + phosphate  (intracellular)